Microcystis_aeruginosa_PCC_9808_net_KBase_model (jackmeersman/ComputationalBiologyResearch): Reactions with no subsystem (part 2 of 3)
Organism: Microcystis aeruginosa PCC 9808
329 reactions and 316 genes.

109. 11-methyl-3-hydroxy-dodecanoyl-ACP hydro-lyase, EC 4.2.1.0
   11-methyl-3-hydroxy-dodecanoyl-ACP → H2O + 11-methyl-trans-dodec-2-enoyl-ACP  (cytosol_0)
   Genes: unknown gene

110. 11-methyl-trans-dodec-2-enoyl-ACP:NAD+ oxidoreductase (A-specific), EC 1.3.1.0
   NADH + H+ + 11-methyl-trans-dodec-2-enoyl-ACP → NAD + 11-methyl-dodecanoyl-ACP  (cytosol_0)
   Genes: kb|g.24955.CDS.1831

111. 11-methyl-dodecanoyl-ACP:malonyl-[acyl-carrier-protein] C-acyltransferase (decarboxylating), EC 2.3.1.0
   Malonyl-acyl-carrierprotein- + 11-methyl-dodecanoyl-ACP → CO2 + ACP + 13-methyl-3-oxo-tetra-decanoyl-ACP  (cytosol_0)
   Genes: (kb|g.24955.CDS.2774) and (kb|g.24955.CDS.3810 or kb|g.24955.CDS.4781)

112. 13-methyl-3-oxo-tetra-decanoyl-ACP:NADP+ oxidoreductase, EC 1.1.1.0
   NADPH + H+ + 13-methyl-3-oxo-tetra-decanoyl-ACP ⇌ NADP + 13-methyl-3-hydroxy-tetra-decanoyl-ACP  (cytosol_0)
   Genes: kb|g.24955.CDS.638 or kb|g.24955.CDS.2466 or kb|g.24955.CDS.2083 or kb|g.24955.CDS.2365 or kb|g.24955.CDS.2378 or kb|g.24955.CDS.3841 or kb|g.24955.CDS.3850

113. 13-methyl-3-hydroxy-tetra-decanoyl-ACP hydro-lyase, EC 4.2.1.0
   13-methyl-3-hydroxy-tetra-decanoyl-ACP → 13-methyl-trans-tetra-dec-2-enoyl-ACP + H2O  (cytosol_0)
   Genes: unknown gene

114. 13-methyl-trans-tetra-dec-2-enoyl-ACP:NAD+ oxidoreductase (A-specific), EC 1.3.1.0
   NADH + H+ + 13-methyl-trans-tetra-dec-2-enoyl-ACP → NAD + 13-methyl-tetra-decanoyl-ACP  (cytosol_0)
   Genes: kb|g.24955.CDS.1831

115. 13-methyl-tetra-decanoyl-ACP:malonyl-[acyl-carrier-protein] C-acyltransferase (decarboxylating), EC 2.3.1.0
   Malonyl-acyl-carrierprotein- + 13-methyl-tetra-decanoyl-ACP → CO2 + ACP + 15-methyl-3-oxo-hexa-decanoyl-ACP  (cytosol_0)
   Genes: (kb|g.24955.CDS.2774) and (kb|g.24955.CDS.4781 or kb|g.24955.CDS.3810)

116. 15-methyl-3-oxo-hexa-decanoyl-ACP:NADP+ oxidoreductase, EC 1.1.1.0
   NADPH + H+ + 15-methyl-3-oxo-hexa-decanoyl-ACP ⇌ NADP + 15-methyl-3-hydroxy-hexa-decanoyl-ACP  (cytosol_0)
   Genes: kb|g.24955.CDS.638 or kb|g.24955.CDS.2466 or kb|g.24955.CDS.2365 or kb|g.24955.CDS.2083 or kb|g.24955.CDS.3850 or kb|g.24955.CDS.3841 or kb|g.24955.CDS.2378

117. 15-methyl-3-hydroxy-hexa-decanoyl-ACP hydro-lyase, EC 4.2.1.0
   15-methyl-3-hydroxy-hexa-decanoyl-ACP → H2O + 15-methyl-trans-hexa-dec-2-enoyl-ACP  (cytosol_0)
   Genes: unknown gene

118. 15-methyl-trans-hexa-dec-2-enoyl-ACP:NAD+ oxidoreductase (A-specific), EC 1.3.1.0
   NADH + H+ + 15-methyl-trans-hexa-dec-2-enoyl-ACP → NAD + 15-methyl-hexa-decanoyl-ACP  (cytosol_0)
   Genes: kb|g.24955.CDS.1831

119. 6-methyl-octanoyl-ACP:malonyl-[acyl-carrier-protein] C-acyltransferase (decarboxylating), EC 2.3.1.0
   Malonyl-acyl-carrierprotein- + 6-methyl-octanoyl-ACP → CO2 + ACP + 8-methyl-3-oxo-decanoyl-ACP  (cytosol_0)
   Genes: (kb|g.24955.CDS.4781 or kb|g.24955.CDS.3810) and (kb|g.24955.CDS.2774)

120. 8-methyl-3-oxo-decanoyl-ACP:NADP+ oxidoreductase, EC 1.1.1.0
   NADPH + H+ + 8-methyl-3-oxo-decanoyl-ACP ⇌ NADP + 8-methyl-3-hydroxy-decanoyl-ACP  (cytosol_0)
   Genes: kb|g.24955.CDS.2365 or kb|g.24955.CDS.2083 or kb|g.24955.CDS.2378 or kb|g.24955.CDS.3841 or kb|g.24955.CDS.3850 or kb|g.24955.CDS.638 or kb|g.24955.CDS.2466

121. 8-methyl-3-hydroxy-decanoyl-ACP hydro-lyase, EC 4.2.1.0
   8-methyl-3-hydroxy-decanoyl-ACP → H2O + 8-methyl-trans-dec-2-enoyl-ACP  (cytosol_0)
   Genes: unknown gene

122. 8-methyl-trans-dec-2-enoyl-ACP:NAD+ oxidoreductase (A-specific), EC 1.3.1.0
   NADH + H+ + 8-methyl-trans-dec-2-enoyl-ACP → NAD + 8-methyl-decanoyl-ACP  (cytosol_0)
   Genes: kb|g.24955.CDS.1831

123. 8-methyl-decanoyl-ACP:malonyl-[acyl-carrier-protein] C-acyltransferase (decarboxylating), EC 2.3.1.0
   Malonyl-acyl-carrierprotein- + 8-methyl-decanoyl-ACP → CO2 + ACP + 10-methyl-3-oxo-dodecanoyl-ACP  (cytosol_0)
   Genes: (kb|g.24955.CDS.4781 or kb|g.24955.CDS.3810) and (kb|g.24955.CDS.2774)

124. 10-methyl-3-oxo-dodecanoyl-ACP:NADP+ oxidoreductase, EC 1.1.1.0
   NADPH + H+ + 10-methyl-3-oxo-dodecanoyl-ACP ⇌ NADP + 10-methyl-3-hydroxy-dodecanoyl-ACP  (cytosol_0)
   Genes: kb|g.24955.CDS.2466 or kb|g.24955.CDS.638 or kb|g.24955.CDS.2083 or kb|g.24955.CDS.2365 or kb|g.24955.CDS.3850 or kb|g.24955.CDS.2378 or kb|g.24955.CDS.3841

125. 10-methyl-3-hydroxy-dodecanoyl-ACP hydro-lyase, EC 4.2.1.0
   10-methyl-3-hydroxy-dodecanoyl-ACP → H2O + 10-methyl-trans-dodec-2-enoyl-ACP  (cytosol_0)
   Genes: unknown gene

126. 10-methyl-trans-dodec-2-enoyl-ACP:NAD+ oxidoreductase (A-specific), EC 1.3.1.0
   NADH + H+ + 10-methyl-trans-dodec-2-enoyl-ACP → NAD + 10-methyl-dodecanoyl-ACP  (cytosol_0)
   Genes: kb|g.24955.CDS.1831

127. 10-methyl-dodecanoyl-ACP:malonyl-[acyl-carrier-protein] C-acyltransferase (decarboxylating), EC 2.3.1.0
   Malonyl-acyl-carrierprotein- + 10-methyl-dodecanoyl-ACP → CO2 + ACP + 12-methyl-3-oxo-tetra-decanoyl-ACP  (cytosol_0)
   Genes: (kb|g.24955.CDS.4781 or kb|g.24955.CDS.3810) and (kb|g.24955.CDS.2774)

128. 12-methyl-3-oxo-tetra-decanoyl-ACP:NADP+ oxidoreductase, EC 1.1.1.0
   NADPH + H+ + 12-methyl-3-oxo-tetra-decanoyl-ACP ⇌ NADP + 12-methyl-3-hydroxy-tetra-decanoyl-ACP  (cytosol_0)
   Genes: kb|g.24955.CDS.638 or kb|g.24955.CDS.2466 or kb|g.24955.CDS.2365 or kb|g.24955.CDS.2083 or kb|g.24955.CDS.3850 or kb|g.24955.CDS.3841 or kb|g.24955.CDS.2378

129. 12-methyl-3-hydroxy-tetra-decanoyl-ACP hydro-lyase, EC 4.2.1.0
   12-methyl-3-hydroxy-tetra-decanoyl-ACP → H2O + 12-methyl-trans-tetra-dec-2-enoyl-ACP  (cytosol_0)
   Genes: unknown gene

130. 12-methyl-trans-tetra-dec-2-enoyl-ACP:NAD+ oxidoreductase (A-specific), EC 1.3.1.0
   NADH + H+ + 12-methyl-trans-tetra-dec-2-enoyl-ACP → NAD + 12-methyl-tetra-decanoyl-ACP  (cytosol_0)
   Genes: kb|g.24955.CDS.1831

131. 12-methyl-tetra-decanoyl-ACP:malonyl-[acyl-carrier-protein] C-acyltransferase (decarboxylating), EC 2.3.1.0
   Malonyl-acyl-carrierprotein- + 12-methyl-tetra-decanoyl-ACP → CO2 + ACP + 14-methyl-3-oxo-hexa-decanoyl-ACP  (cytosol_0)
   Genes: (kb|g.24955.CDS.3810 or kb|g.24955.CDS.4781) and (kb|g.24955.CDS.2774)

132. 14-methyl-3-oxo-hexa-decanoyl-ACP:NADP+ oxidoreductase, EC 1.1.1.0
   NADPH + H+ + 14-methyl-3-oxo-hexa-decanoyl-ACP ⇌ NADP + 14-methyl-3-hydroxy-hexa-decanoyl-ACP  (cytosol_0)
   Genes: kb|g.24955.CDS.3850 or kb|g.24955.CDS.2378 or kb|g.24955.CDS.3841 or kb|g.24955.CDS.2365 or kb|g.24955.CDS.2083 or kb|g.24955.CDS.2466 or kb|g.24955.CDS.638

133. 14-methyl-3-hydroxy-hexa-decanoyl-ACP hydro-lyase, EC 4.2.1.0
   14-methyl-3-hydroxy-hexa-decanoyl-ACP → 14-methyl-trans-hexa-dec-2-enoyl-ACP + H2O  (cytosol_0)
   Genes: unknown gene

134. 14-methyl-trans-hexa-dec-2-enoyl-ACP:NAD+ oxidoreductase (A-specific), EC 1.3.1.0
   NADH + H+ + 14-methyl-trans-hexa-dec-2-enoyl-ACP → NAD + 14-methyl-hexa-decanoyl-ACP  (cytosol_0)
   Genes: kb|g.24955.CDS.1831

135. 4-methyl-pentanoyl-ACP:malonyl-[acyl-carrier-protein] C-acyltransferase (decarboxylating), EC 2.3.1.0
   Malonyl-acyl-carrierprotein- + 4-methyl-pentanoyl-ACP → CO2 + ACP + 6-methyl-3-oxo-heptanoyl-ACP  (cytosol_0)
   Genes: (kb|g.24955.CDS.2774) and (kb|g.24955.CDS.3810 or kb|g.24955.CDS.4781)

136. 6-methyl-3-oxo-heptanoyl-ACP:NADP+ oxidoreductase, EC 1.1.1.0
   NADPH + H+ + 6-methyl-3-oxo-heptanoyl-ACP ⇌ NADP + 6-methyl-3-hydroxy-heptanoyl-ACP  (cytosol_0)
   Genes: kb|g.24955.CDS.638 or kb|g.24955.CDS.2466 or kb|g.24955.CDS.3850 or kb|g.24955.CDS.2378 or kb|g.24955.CDS.3841 or kb|g.24955.CDS.2365 or kb|g.24955.CDS.2083

137. 6-methyl-heptanoyl-ACP:malonyl-[acyl-carrier-protein] C-acyltransferase (decarboxylating), EC 2.3.1.0
   Malonyl-acyl-carrierprotein- + 6-methyl-heptanoyl-ACP → CO2 + ACP + 8-methyl-3-oxo-nonanoyl-ACP  (cytosol_0)
   Genes: (kb|g.24955.CDS.2774) and (kb|g.24955.CDS.4781 or kb|g.24955.CDS.3810)

138. 8-methyl-3-oxo-nonanoyl-ACP:NADP+ oxidoreductase, EC 1.1.1.0
   NADPH + H+ + 8-methyl-3-oxo-nonanoyl-ACP ⇌ NADP + 8-methyl-3-hydroxy-nonanoyl-ACP  (cytosol_0)
   Genes: kb|g.24955.CDS.2466 or kb|g.24955.CDS.638 or kb|g.24955.CDS.3850 or kb|g.24955.CDS.2378 or kb|g.24955.CDS.3841 or kb|g.24955.CDS.2083 or kb|g.24955.CDS.2365

139. 12-methyl-tridecanoyl-ACP:malonyl-[acyl-carrier-protein] C-acyltransferase (decarboxylating), EC 2.3.1.0
   Malonyl-acyl-carrierprotein- + 12-methyl-tridecanoyl-ACP → CO2 + ACP + 14-methyl-3-oxo-pentadecanoyl-ACP  (cytosol_0)
   Genes: (kb|g.24955.CDS.2774) and (kb|g.24955.CDS.4781 or kb|g.24955.CDS.3810)

140. 14-methyl-3-oxo-pentadecanoyl-ACP:NADP+ oxidoreductase, EC 1.1.1.0
   NADPH + H+ + 14-methyl-3-oxo-pentadecanoyl-ACP ⇌ NADP + 14-methyl-3-hydroxy-pentadecanoyl-ACP  (cytosol_0)
   Genes: kb|g.24955.CDS.2083 or kb|g.24955.CDS.2365 or kb|g.24955.CDS.3850 or kb|g.24955.CDS.2378 or kb|g.24955.CDS.3841 or kb|g.24955.CDS.638 or kb|g.24955.CDS.2466

141. 5-methyl-hexanoyl-ACP:malonyl-[acyl-carrier-protein] C-acyltransferase (decarboxylating), EC 2.3.1.0
   Malonyl-acyl-carrierprotein- + 5-methyl-hexanoyl-ACP → CO2 + ACP + 7-methyl-3-oxo-octanoyl-ACP  (cytosol_0)
   Genes: (kb|g.24955.CDS.2774) and (kb|g.24955.CDS.3810 or kb|g.24955.CDS.4781)

142. 7-methyl-3-oxo-octanoyl-ACP:NADP+ oxidoreductase, EC 1.1.1.0
   NADPH + H+ + 7-methyl-3-oxo-octanoyl-ACP ⇌ NADP + 7-methyl-3-hydroxy-octanoyl-ACP  (cytosol_0)
   Genes: kb|g.24955.CDS.2365 or kb|g.24955.CDS.2083 or kb|g.24955.CDS.2378 or kb|g.24955.CDS.3841 or kb|g.24955.CDS.3850 or kb|g.24955.CDS.638 or kb|g.24955.CDS.2466

143. 7-methyl-3-hydroxy-octanoyl-ACP hydro-lyase, EC 4.2.1.0
   7-methyl-3-hydroxy-octanoyl-ACP → H2O + 7-methyl-trans-oct-2-enoyl-ACP  (cytosol_0)
   Genes: unknown gene

144. 7-methyl-trans-oct-2-enoyl-ACP:NAD+ oxidoreductase (A-specific), EC 1.3.1.0
   NADH + H+ + 7-methyl-trans-oct-2-enoyl-ACP → NAD + 7-methyl-octanoyl-ACP  (cytosol_0)
   Genes: kb|g.24955.CDS.1831

145. 4-methyl-hexanoyl-ACP:malonyl-[acyl-carrier-protein] C-acyltransferase (decarboxylating), EC 2.3.1.0
   Malonyl-acyl-carrierprotein- + 4-methyl-hexanoyl-ACP → CO2 + ACP + 6-methyl-3-oxo-octanoyl-ACP  (cytosol_0)
   Genes: (kb|g.24955.CDS.2774) and (kb|g.24955.CDS.3810 or kb|g.24955.CDS.4781)

146. 6-methyl-3-oxo-octanoyl-ACP:NADP+ oxidoreductase, EC 1.1.1.0
   NADPH + H+ + 6-methyl-3-oxo-octanoyl-ACP ⇌ NADP + 6-methyl-3-hydroxy-octanoyl-ACP  (cytosol_0)
   Genes: kb|g.24955.CDS.638 or kb|g.24955.CDS.2466 or kb|g.24955.CDS.2083 or kb|g.24955.CDS.2365 or kb|g.24955.CDS.3850 or kb|g.24955.CDS.2378 or kb|g.24955.CDS.3841

147. 6-methyl-3-hydroxy-octanoyl-ACP hydro-lyase, EC 4.2.1.0
   6-methyl-3-hydroxy-octanoyl-ACP → H2O + 6-methyl-trans-oct-2-enoyl-ACP  (cytosol_0)
   Genes: unknown gene

148. 6-methyl-trans-oct-2-enoyl-ACP:NAD+ oxidoreductase (A-specific), EC 1.3.1.0
   NADH + H+ + 6-methyl-trans-oct-2-enoyl-ACP → NAD + 6-methyl-octanoyl-ACP  (cytosol_0)
   Genes: kb|g.24955.CDS.1831

149. 3-Oxooctodecanoyl-ACP:malonyl-[acyl-carrier-protein] C-acyltransferase (decarboxylating), EC 2.3.1.0
   hexadecanoyl-acp + Malonyl-acyl-carrierprotein- → CO2 + ACP + 3-Oxooctodecanoyl-ACP  (cytosol_0)
   Genes: (kb|g.24955.CDS.3810 or kb|g.24955.CDS.4781) and (kb|g.24955.CDS.2774)

150. 3-Hydroxyoctodecanoyl-ACP:NADP+ oxidoreductase, EC 1.1.1.0
   NADPH + H+ + 3-Oxooctodecanoyl-ACP ⇌ NADP + 3-Hydroxyoctodecanoyl-ACP  (cytosol_0)
   Genes: kb|g.24955.CDS.2466 or kb|g.24955.CDS.638 or kb|g.24955.CDS.2365 or kb|g.24955.CDS.2083 or kb|g.24955.CDS.3841 or kb|g.24955.CDS.2378 or kb|g.24955.CDS.3850

151. 8-methyl-nonanoyl-ACP:malonyl-[acyl-carrier-protein] C-acyltransferase (decarboxylating), EC 2.3.1.0
   Malonyl-acyl-carrierprotein- + 8-methyl-nonanoyl-ACP → CO2 + ACP + 10-methyl-3-oxo-undecanoyl-ACP  (cytosol_0)
   Genes: (kb|g.24955.CDS.2774) and (kb|g.24955.CDS.4781 or kb|g.24955.CDS.3810)

152. 10-methyl-3-oxo-undecanoyl-ACP:NADP+ oxidoreductase, EC 1.1.1.0
   NADPH + H+ + 10-methyl-3-oxo-undecanoyl-ACP ⇌ NADP + 10-methyl-3-hydroxy-undecanoyl-ACP  (cytosol_0)
   Genes: kb|g.24955.CDS.3850 or kb|g.24955.CDS.2378 or kb|g.24955.CDS.3841 or kb|g.24955.CDS.2083 or kb|g.24955.CDS.2365 or kb|g.24955.CDS.2466 or kb|g.24955.CDS.638

153. 10-methyl-undecanoyl-ACP:malonyl-[acyl-carrier-protein] C-acyltransferase (decarboxylating), EC 2.3.1.0
   Malonyl-acyl-carrierprotein- + 10-methyl-undecanoyl-ACP → CO2 + ACP + 12-methyl-3-oxo-tridecanoyl-ACP  (cytosol_0)
   Genes: (kb|g.24955.CDS.2774) and (kb|g.24955.CDS.4781 or kb|g.24955.CDS.3810)

154. 12-methyl-3-oxo-tridecanoyl-ACP:NADP+ oxidoreductase, EC 1.1.1.0
   NADPH + H+ + 12-methyl-3-oxo-tridecanoyl-ACP ⇌ NADP + 12-methyl-3-hydroxy-tridecanoyl-ACP  (cytosol_0)
   Genes: kb|g.24955.CDS.638 or kb|g.24955.CDS.2466 or kb|g.24955.CDS.2365 or kb|g.24955.CDS.2083 or kb|g.24955.CDS.3850 or kb|g.24955.CDS.3841 or kb|g.24955.CDS.2378

155. 5-methyl-3-oxo-hexanoyl-ACP:NADP+ oxidoreductase, EC 1.1.1.0
   NADPH + H+ + 5-methyl-3-oxo-hexanoyl-ACP ⇌ NADP + 5-methyl-3-hydroxy-hexanoyl-ACP  (cytosol_0)
   Genes: kb|g.24955.CDS.2365 or kb|g.24955.CDS.2083 or kb|g.24955.CDS.3841 or kb|g.24955.CDS.2378 or kb|g.24955.CDS.3850 or kb|g.24955.CDS.638 or kb|g.24955.CDS.2466

156. 5-methyl-3-hydroxy-hexanoyl-ACP hydro-lyase, EC 4.2.1.0
   5-methyl-3-hydroxy-hexanoyl-ACP → H2O + 5-methyl-trans-hex-2-enoyl-ACP  (cytosol_0)
   Genes: unknown gene

157. 5-methyl-trans-hex-2-enoyl-ACP:NAD+ oxidoreductase (A-specific), EC 1.3.1.0
   NADH + H+ + 5-methyl-trans-hex-2-enoyl-ACP → NAD + 5-methyl-hexanoyl-ACP  (cytosol_0)
   Genes: kb|g.24955.CDS.1831

158. 4-methyl-3-oxo-pentanoyl-ACP:NADP+ oxidoreductase, EC 1.1.1.0
   NADPH + H+ + 4-methyl-3-oxo-pentanoyl-ACP ⇌ NADP + 4-methyl-3-hydroxy-pentanoyl-ACP  (cytosol_0)
   Genes: kb|g.24955.CDS.2083 or kb|g.24955.CDS.2365 or kb|g.24955.CDS.3850 or kb|g.24955.CDS.3841 or kb|g.24955.CDS.2378 or kb|g.24955.CDS.2466 or kb|g.24955.CDS.638

159. 4-methyl-3-oxo-hexanoyl-ACP:NADP+ oxidoreductase, EC 1.1.1.0
   NADPH + H+ + 4-methyl-3-oxo-hexanoyl-ACP ⇌ NADP + 4-methyl-3-hydroxy-hexanoyl-ACP  (cytosol_0)
   Genes: kb|g.24955.CDS.2083 or kb|g.24955.CDS.2365 or kb|g.24955.CDS.3850 or kb|g.24955.CDS.3841 or kb|g.24955.CDS.2378 or kb|g.24955.CDS.2466 or kb|g.24955.CDS.638

160. 4-methyl-3-hydroxy-hexanoyl-ACP hydro-lyase, EC 4.2.1.0
   4-methyl-3-hydroxy-hexanoyl-ACP → H2O + 4-methyl-trans-hex-2-enoyl-ACP  (cytosol_0)
   Genes: unknown gene

161. 4-methyl-trans-hex-2-enoyl-ACP:NAD+ oxidoreductase (A-specific), EC 1.3.1.0
   NADH + H+ + 4-methyl-trans-hex-2-enoyl-ACP → NAD + 4-methyl-hexanoyl-ACP  (cytosol_0)
   Genes: kb|g.24955.CDS.1831

162. CDP-diacylglycerol synthetase (n-C14:0), EC 2.7.7.41
   CTP + 1,2-ditetradecanoyl-sn-glycerol 3-phosphate ⇌ PPi + H+ + CDP-1,2-ditetradecanoylglycerol  (cytosol_0)
   Genes: kb|g.24955.CDS.2752

163. Phosphatidylglycerol synthase (n-C14:0), EC 2.7.8.5
   Glycerol-3-phosphate + CDP-1,2-ditetradecanoylglycerol ⇌ CMP + Phosphatidylglycerophosphate ditetradecanoyl  (cytosol_0)
   Genes: kb|g.24955.CDS.2557

164. diacylglycerol kinase (n-C14:0), EC 2.7.1.107
   ATP + 1,2-Diacyl-sn-glycerol ditetradecanoyl ⇌ ADP + 1,2-ditetradecanoyl-sn-glycerol 3-phosphate  (cytosol_0)
   Genes: kb|g.24955.CDS.940

165. myristoyl-1-acylglycerol-3-phosphate O-acyltransferase, EC 2.3.1.51
   H+ + Myristoyl-CoA + 1-tetradecanoyl-sn-glycerol 3-phosphate → CoA + 1,2-ditetradecanoyl-sn-glycerol 3-phosphate  (cytosol_0)
   Genes: kb|g.24955.CDS.413

166. anteisoheptadecanoyl-lipoteichoic acid synthesis (n=24), linked, N-acetylglucosamine substituted, EC 2.7.8.-
   24 UDP-N-acetylglucosamine + Anteisoheptadecanoyllipoteichoic acid (n=24), linked, unsubstituted ⇌ 24 UDP + Anteisoheptadecanoyllipoteichoic acid (n=24), linked, N-acetyl-D-glucosamine  (cytosol_0)
   Genes: kb|g.24955.CDS.1348 or kb|g.24955.CDS.2057

167. carbamate hydro-lyase, EC 4.2.1.104
   H2O + Cyanate → Carbamate  (cytosol_0)
   Genes: kb|g.24955.CDS.533

168. DNA replication
   → DNA replication  (cytosol_0)
   Genes: (kb|g.24955.CDS.3123) and (kb|g.24955.CDS.3089) and (kb|g.24955.CDS.974) and (kb|g.24955.CDS.2408) and (kb|g.24955.CDS.1047 or kb|g.24955.CDS.1781) and (kb|g.24955.CDS.1869) and (kb|g.24955.CDS.1313) and (kb|g.24955.CDS.2145 or kb|g.24955.CDS.624) and (kb|g.24955.CDS.1919) and (kb|g.24955.CDS.803) and (kb|g.24955.CDS.1979) and (kb|g.24955.CDS.1861) and (kb|g.24955.CDS.3044 or kb|g.24955.CDS.923) and (kb|g.24955.CDS.5054) and (kb|g.24955.CDS.4086 or kb|g.24955.CDS.76) and (kb|g.24955.CDS.404) and (kb|g.24955.CDS.1165)

169. ATP:guanidinoethyyl-methyl-phosphate phosphotransferase, EC 2.7.3.7
   ATP + Guanidinoethyl methyl phosphate ⇌ ADP + H+ + N'-Phosphoguanidinoethyl methyl phosphate  (cytosol_0)
   Genes: kb|g.24955.CDS.2710

170. O-Succinylbenzoyl-CoA 1,4-dihydroxy-2-naphthoate-lyase, EC 4.1.3.36
   Succinylbenzoyl-CoA → CoA + 1-4-Dihydroxy-2-naphthoate  (cytosol_0)
   Genes: kb|g.24955.CDS.2157

171. succinate dehyrdogenase
   FADH2 + Ubiquinone-8 → FAD + H+ + Ubiquinol-8  (cytosol_0)
   Genes: (kb|g.24955.CDS.3787) and (kb|g.24955.CDS.3276)

172. rxn03463, EC 2.4.99.8
   CMP-N-acetylneuraminate + GT1a ⇌ CMP + H+ + GQ1  (cytosol_0)
   Genes: kb|g.24955.CDS.4497

173. ATP:nucleoside-phosphate phosphotransferase, EC 2.7.4.4
   ATP + Nucleoside phosphate ⇌ ADP + NDP  (cytosol_0)
   Genes: kb|g.24955.CDS.3305

174. 2,6-dioxo-6-phenylhexanoate:NADP+ delta2-oxidoreductase, EC 1.3.1.40
   NADP + 2,6-Dioxo-6-phenylhexanoate ⇌ NADPH + H+ + 2,6-Dioxo-6-phenylhexa-3-enoate  (cytosol_0)
   Genes: kb|g.24955.CDS.4565

175. diacylglycerol kinase (n-C14:1), EC 2.7.1.107
   ATP + 1,2-Diacyl-sn-glycerol ditetradec-7-enoyl ⇌ ADP + 1,2-ditetradec-7-enoyl-sn-glycerol 3-phosphate  (cytosol_0)
   Genes: kb|g.24955.CDS.940

176. CDP-diacylglycerol synthetase (n-C14:1), EC 2.7.7.41
   CTP + 1,2-ditetradec-7-enoyl-sn-glycerol 3-phosphate ⇌ PPi + H+ + CDP-1,2-ditetradec-7-enoylglycerol  (cytosol_0)
   Genes: kb|g.24955.CDS.2752

177. Phosphatidylglycerol synthase (n-C14:1), EC 2.7.8.5
   Glycerol-3-phosphate + CDP-1,2-ditetradec-7-enoylglycerol ⇌ CMP + Phosphatidylglycerophosphate ditetradec-7-enoyl  (cytosol_0)
   Genes: kb|g.24955.CDS.2557

178. thiomorpholine-3-carboxylate:NADP+ 5,6-oxidoreductase, EC 1.5.1.25
   NADP + Thiomorpholine 3-carboxylate ⇌ NADPH + H+ + 3,4-Dehydrothiomorpholine-3-carboxylate  (cytosol_0)
   Genes: kb|g.24955.CDS.1790

179. thiomorpholine-3-carboxylate:NAD+ 5,6-oxidoreductase, EC 1.5.1.25
   NAD + Thiomorpholine 3-carboxylate ⇌ NADH + H+ + 3,4-Dehydrothiomorpholine-3-carboxylate  (cytosol_0)
   Genes: kb|g.24955.CDS.1790

180. 2C methyl D erythritol 2 4 cyclodiphosphate dehydratase
   NADH + H+ + 2-C-methyl-D-erythritol2-4-cyclodiphosphate → H2O + NAD + 1-Hydroxy-2-methyl-2-butenyl 4-diphosphate  (cytosol_0)
   Genes: kb|g.24955.CDS.2937

181. rxn03185, EC 2.4.99.8
   CMP-N-acetylneuraminate + GD1a ⇌ CMP + H+ + GT1b  (cytosol_0)
   Genes: kb|g.24955.CDS.4497

182. rxn02687, EC 1.1.1.379, 1.2.1.-
   NAD + (R)-Mandelate ⇌ NADH + H+ + Benzoylformate  (cytosol_0)
   Genes: kb|g.24955.CDS.5238

183. reduced riboflavin NAD oxidoreductase, EC 1.5.1.30, 1.5.1.41
   NADH + 2 H+ + Riboflavin ⇌ NAD + Reduced riboflavin  (cytosol_0)
   Genes: kb|g.24955.CDS.654

184. NAD kinase (dTTP), EC 2.7.1.23
   NAD + TTP ⇌ NADP + H+ + dTDP  (cytosol_0)
   Genes: kb|g.24955.CDS.1778 or kb|g.24955.CDS.882

185. palmitoyl-lipoteichoic acid synthesis (n=24), linked, N-acetylglucosamine substituted, EC 2.7.8.-
   24 UDP-N-acetylglucosamine + Palmitoyllipoteichoic acid (n=24), linked, unsubstituted ⇌ 24 UDP + Palmitoyllipoteichoic acid (n=24), linked, N-acetyl-D-glucosamine  (cytosol_0)
   Genes: kb|g.24955.CDS.2057 or kb|g.24955.CDS.1348

186. methionyl aminopeptidase
   H2O + gly-pro-L → Glycine + L-Proline  (cytosol_0)
   Genes: ((kb|g.24955.CDS.3108 or kb|g.24955.CDS.1328)) or ((kb|g.24955.CDS.4965))

187. (S)-2-methylbutanoyl-CoA:oxygen 2,3-oxidoreductase, EC 1.3.99.2
   O2 + 2 2-Methylbutyryl-CoA → 2 H2O + 2 Tiglyl-CoA  (cytosol_0)
   Genes: kb|g.24955.CDS.3725 or kb|g.24955.CDS.1829

188. FACOAL150(anteiso), EC 6.2.1.3
   ATP + CoA + fa4 → PPi + AMP + fa4coa  (cytosol_0)
   Genes: kb|g.24955.CDS.1183 or kb|g.24955.CDS.4904 or kb|g.24955.CDS.2849 or kb|g.24955.CDS.2188 or kb|g.24955.CDS.2076 or kb|g.24955.CDS.2312 or kb|g.24955.CDS.2074 or kb|g.24955.CDS.309 or kb|g.24955.CDS.1020 or kb|g.24955.CDS.2932 or kb|g.24955.CDS.422 or kb|g.24955.CDS.5 or kb|g.24955.CDS.1878 or kb|g.24955.CDS.1013 or kb|g.24955.CDS.2190 or kb|g.24955.CDS.2964 or kb|g.24955.CDS.653 or kb|g.24955.CDS.2707 or kb|g.24955.CDS.2907

189. Precorrin 3A + Oxygen <=> Precorrin 3B
   0.5 O2 + H+ + Precorrin 3A ⇌ Precorrin 3B  (cytosol_0)
   Genes: kb|g.24955.CDS.1231

190. lactate oxidation, EC 1.1.2.3
   L-Lactate + Ubiquinone-8 → Pyruvate + Ubiquinol-8  (cytosol_0)
   Genes: kb|g.24955.CDS.3423

191. pyruvate ferredoxin oxidoreductase, EC 1.2.7.1
   CO2 + Acetyl-CoA + H+ + Reducedferredoxin ⇌ CoA + Pyruvate + Oxidizedferredoxin  (cytosol_0)
   Genes: kb|g.24955.CDS.414

192. D-Amino acid dehydrogenase, EC 1.4.99.1
   H2O + FAD + H+ + D-Alanine ⇌ NH3 + Pyruvate + FADH2  (cytosol_0)
   Genes: kb|g.24955.CDS.2839

193. 2-Acetolactate pyruvate-lyase (carboxylating), EC 2.2.1.6
   TPP + ALCTT ⇌ Pyruvate + 2-Hydroxyethyl-ThPP  (cytosol_0)
   Genes: (kb|g.24955.CDS.5237) and (kb|g.24955.CDS.2434)

194. 3 deoxy D manno octulosonate D arabinose lyase pyruvate forming, EC 4.1.2.23
   Pyruvate + D-Arabinose → KDO  (cytosol_0)
   Genes: unknown gene

195. (S)-2-Aceto-2-hydroxybutanoate pyruvate-lyase (carboxylating), EC 2.2.1.6
   2-Oxobutyrate + 2-Hydroxyethyl-ThPP ⇌ TPP + 2-Aceto-2-hydroxybutanoate  (cytosol_0)
   Genes: (kb|g.24955.CDS.2434) and (kb|g.24955.CDS.5237)

196. sulphite reductase, EC 1.8.7.1
   3 H2O + H2S + 3 Oxidizedferredoxin ⇌ 6 H+ + Sulfite + 3 Reducedferredoxin  (cytosol_0)
   Genes: kb|g.24955.CDS.1088

197. glycerol-3-phosphate acyltransferase (C18:0), EC 2.3.1.15
   H+ + Glycerol-3-phosphate + Octadecanoyl-ACP → ACP + 1-octadecanoyl-sn-glycerol 3-phosphate  (cytosol_0)
   Genes: (kb|g.24955.CDS.2030) and (kb|g.24955.CDS.1968)

198. 1-octadecanoyl-sn-glycerol 3-phosphate O-acyltransferase (n-C18:0), EC 2.3.1.51
   2 H+ + Octadecanoyl-ACP + 1-octadecanoyl-sn-glycerol 3-phosphate → ACP + 1,2-dioctadecanoyl-sn-glycerol 3-phosphate  (cytosol_0)
   Genes: kb|g.24955.CDS.413

199. anteisopentadecanoyl-lipoteichoic acid synthesis (n=24), linked, N-acetylglucosamine substituted, EC 2.7.8.-
   24 UDP-N-acetylglucosamine + Anteisopentadecanoyllipoteichoic acid (n=24), linked, unsubstituted ⇌ 24 UDP + Anteisopentadecanoyllipoteichoic acid (n=24), linked, N-acetyl-D-glucosamine  (cytosol_0)
   Genes: kb|g.24955.CDS.2057 or kb|g.24955.CDS.1348

200. Biuret amidohydrolase, EC 3.5.1.84
   H2O + H+ + Biuret ⇌ CO2 + NH3 + Urea  (cytosol_0)
   Genes: kb|g.24955.CDS.4943 or kb|g.24955.CDS.1558

201. D ribose aldose ketose isomerase, EC 5.3.1.20
   D-Ribose ⇌ D-Ribulose  (cytosol_0)
   Genes: kb|g.24955.CDS.1221

202. NCAIR synthetase and NCAIR mutase
   ATP + H2CO3 + AIR → ADP + Phosphate + H+ + 5'-Phosphoribosyl-4-carboxy-5-aminoimidazole  (cytosol_0)
   Genes: (kb|g.24955.CDS.4247) and (kb|g.24955.CDS.4021)

203. diacylglycerol kinase (n-C18:1), EC 2.7.1.107
   ATP + 1,2-Diacyl-sn-glycerol dioctadec-11-enoyl ⇌ ADP + 1,2-dioctadec-11-enoyl-sn-glycerol 3-phosphate  (cytosol_0)
   Genes: kb|g.24955.CDS.940

204. CDP-diacylglycerol synthetase (n-C18:1), EC 2.7.7.41
   CTP + 1,2-dioctadec-11-enoyl-sn-glycerol 3-phosphate ⇌ PPi + H+ + CDP-1,2-dioctadec-11-enoylglycerol  (cytosol_0)
   Genes: kb|g.24955.CDS.2752

205. Phosphatidylglycerol synthase (n-C18:1), EC 2.7.8.5
   Glycerol-3-phosphate + CDP-1,2-dioctadec-11-enoylglycerol ⇌ CMP + Phosphatidylglycerophosphate dioctadec-11-enoyl  (cytosol_0)
   Genes: kb|g.24955.CDS.2557

206. diacylglycerol kinase (n-C16:0), EC 2.7.1.107
   ATP + 1,2-Diacyl-sn-glycerol dihexadecanoyl ⇌ ADP + 1,2-dihexadecanoyl-sn-glycerol 3-phosphate  (cytosol_0)
   Genes: kb|g.24955.CDS.940

207. CDP-diacylglycerol synthetase (n-C16:0), EC 2.7.7.41
   CTP + 1,2-dihexadecanoyl-sn-glycerol 3-phosphate ⇌ PPi + H+ + CDP-1,2-dihexadecanoylglycerol  (cytosol_0)
   Genes: kb|g.24955.CDS.2752

208. Phosphatidylglycerol synthase (n-C16:0), EC 2.7.8.5
   Glycerol-3-phosphate + CDP-1,2-dihexadecanoylglycerol ⇌ CMP + Phosphatidylglycerophosphate dihexadecanoyl  (cytosol_0)
   Genes: kb|g.24955.CDS.2557

209. 14-methyl-trans-pentadec-2-enoyl-ACP:NAD+ oxidoreductase (A-specific), EC 1.3.1.0
   NADH + H+ + 14-methyl-trans-pentadec-2-enoyl-ACP → NAD + 14-methyl-pentadecanoyl-ACP  (cytosol_0)
   Genes: kb|g.24955.CDS.1831

210. 4-amino-5-hydroxymethyl-2-methylpyrimidine synthetase
   H2O + AIR ⇌ 0.5 O2 + Phosphate + H+ + Glycolaldehyde + Toxopyrimidine  (cytosol_0)
   Genes: kb|g.24955.CDS.665

211. Undecaprenyl-diphospho-N-acetylmuramoyl-(N-acetylglucosamine)-, EC 6.3.1.2
   ATP + NH3 + Undecaprenyl-diphospho-N-acetylmuramoyl-(N-acetylglucosamine)-L-alanyl-D-glutamyl-L-lysyl-D-alanyl-D-alanine → ADP + Phosphate + H+ + Undecaprenyl-diphospho-N-acetylmuramoyl-(N-acetylglucosamine)-L-alanyl-D-glutaminyl-L-lysyl-D-alanyl-D-alanine  (cytosol_0)
   Genes: kb|g.24955.CDS.632

212. 10-methyl-trans-undec-2-enoyl-ACP:NAD+ oxidoreductase (A-specific), EC 1.3.1.0
   NADH + H+ + 10-methyl-trans-undec-2-enoyl-ACP → NAD + 10-methyl-undecanoyl-ACP  (cytosol_0)
   Genes: kb|g.24955.CDS.1831

213. 6-methyl-trans-hept-2-enoyl-ACP:NAD+ oxidoreductase (A-specific), EC 1.3.1.0
   NADH + H+ + 6-methyl-trans-hept-2-enoyl-ACP → NAD + 6-methyl-heptanoyl-ACP  (cytosol_0)
   Genes: kb|g.24955.CDS.1831

214. guanylate kinase (GMP:dATP)
   H+ + dATP + GMP ⇌ GDP + dADP  (cytosol_0)
   Genes: kb|g.24955.CDS.3305

215. rxn03282, EC 1.1.1.1
   NAD + 5beta-Cholestane-3alpha,7alpha,26-triol ⇌ NADH + H+ + 3alpha,7alpha-Dihydroxy-5beta-cholestan-26-al  (cytosol_0)
   Genes: kb|g.24955.CDS.1072 or kb|g.24955.CDS.233

216. RNA transcription
   → RNA transcription  (cytosol_0)
   Genes: (kb|g.24955.CDS.3188) and (kb|g.24955.CDS.5076) and (kb|g.24955.CDS.4019) and (kb|g.24955.CDS.4594) and (kb|g.24955.CDS.3050) and (kb|g.24955.CDS.3433 or kb|g.24955.CDS.1349) and (kb|g.24955.CDS.1742)

217. 3-Phospho-D-erythronate hydro-lyase, EC 4.2.1.11
   3-Phospho-D-erythronate ⇌ H2O + Phosphoenol-4-deoxy-3-tetrulosonate  (cytosol_0)
   Genes: kb|g.24955.CDS.3820

218. Ferrocytochrome-c:oxygen oxidoreductase, EC 1.7.2.1, 1.9.3.1
   O2 + 4 H+ + 4 Cytochrome c2+ ⇌ 2 H2O + 4 Cytochrome c3+  (cytosol_0)
   Genes: ((kb|g.24955.CDS.1087)) or ((kb|g.24955.CDS.1550)) or ((kb|g.24955.CDS.1236))

219. ATP:[protein]-L-tyrosine O-phosphotransferase (receptor-type), EC 2.7.10.1, 2.7.10.2, 2.7.12.1
   ATP + Protein tyrosine ⇌ ADP + Protein tyrosine phosphate  (cytosol_0)
   Genes: kb|g.24955.CDS.2789

220. alpha-D-Hexose 1-phosphate 1,6-phosphomutase, EC 5.4.2.2
   alpha-D-Hexose 1-phosphate ⇌ alpha-D-Hexose 6-phosphate  (cytosol_0)
   Genes: kb|g.24955.CDS.3583

221. aldehyde dehydrogenase (aminoacetaldehyde, NAD)
   H2O + NAD + Aminoacetaldehyde → NADH + Glycine + 2 H+  (cytosol_0)
   Genes: kb|g.24955.CDS.1340

222. aminopeptidase, EC 3.4.13.18
   H2O + Ala-Leu → L-Alanine + L-Leucine  (cytosol_0)
   Genes: ((kb|g.24955.CDS.1328 or kb|g.24955.CDS.3108)) or ((kb|g.24955.CDS.4965))